A KEGG organism pathway
Organism: Synechococcus sp. RCC307 (Prokaryotes > Bacteria > Cyanobacteriota > Synechococcus) (part 3 of 3)
The steps and any description are KEGG's general ones. This genome's genes are matched to them by orthology.

Further reactions
  L-Proline <=> (S)-1-Pyrroline-5-carboxylate. L-Proline + NADP+ <=> (S)-1-Pyrroline-5-carboxylate + NADPH + H+ (R01251, EC 1.5.1.2). Catalysed by pyrroline-5-carboxylate reductase: proC.
  ATP + Glycerol <=> ADP + sn-Glycerol 3-phosphate (R00847, EC 2.7.1.30). Catalysed by glycerol kinase: glpK (SynRCC307_1382).
  Links Glycerol and Glycerone. Glycerol + NAD+ <=> Glycerone + NADH + H+ (R01034, EC 1.1.1.6). Catalysed by glycerol dehydrogenase: gldH (SynRCC307_0551).
  Links D-Glyceraldehyde and D-Glycerate. D-Glyceraldehyde + NAD+ + H2O <=> D-Glycerate + NADH + H+ (R01752, EC 1.2.1.3). Catalysed by aldehyde dehydrogenase (NAD+): SynRCC307_0455.
  Links Triacylglycerol and 1,2-Diacyl-sn-glycerol. Triacylglycerol + H2O <=> 1,2-Diacyl-sn-glycerol + Fatty acid (R02250, EC 3.1.1.3). Catalysed by triacylglycerol lipase: SynRCC307_1597.
  Phosphatidate <=> CDP-diacylglycerol. CTP + Phosphatidate <=> Diphosphate + CDP-diacylglycerol (R01799, EC 2.7.7.41). Catalysed by phosphatidate cytidylyltransferase: cdsA (SynRCC307_0784).
  Phosphatidate <=> 1-Acyl-sn-glycerol 3-phosphate. Phosphatidate + CoA <=> 1-Acyl-sn-glycerol 3-phosphate + Acyl-CoA (R02241, EC 2.3.1.51). Catalysed by 1-acyl-sn-glycerol-3-phosphate acyltransferase: plsC (SynRCC307_0246).
  1,2-Diacyl-sn-glycerol <=> Phosphatidate. ATP + 1,2-Diacyl-sn-glycerol <=> ADP + Phosphatidate (R02240, EC 2.7.1.107). Catalysed by diacylglycerol kinase (ATP): dgkA (SynRCC307_2245).
  Links 1,2-Diacyl-sn-glycerol and Sulfoquinovosyldiacylglycerol. UDP-6-sulfoquinovose + 1,2-Diacyl-sn-glycerol <=> Sulfoquinovosyldiacylglycerol + UDP (R06867). Catalysed by sulfoquinovosyltransferase: Glycosyltransferase of family GT4 (SynRCC307_0053).
  ADP <=> ATP. ATP + NDP <=> ADP + Nucleoside triphosphate (R00331, EC 2.7.4.6). Catalysed by nucleoside-diphosphate kinase: ndk (SynRCC307_2377).
  L-Glutamate 5-semialdehyde <=> L-Glutamyl 5-phosphate. L-Glutamate 5-semialdehyde + Orthophosphate + NADP+ <=> L-Glutamyl 5-phosphate + NADPH + H+ (R03313, EC 1.2.1.41). Catalysed by glutamate-5-semialdehyde dehydrogenase: proA (SynRCC307_0926).
  N-Acetyl-L-glutamate 5-semialdehyde <=> N-Acetyl-L-glutamate 5-phosphate. N-Acetyl-L-glutamate 5-semialdehyde + Orthophosphate + NADP+ <=> N-Acetyl-L-glutamate 5-phosphate + NADPH + H+ (R03443, EC 1.2.1.38). Catalysed by N-acetyl-gamma-glutamyl-phosphate reductase: argC (SynRCC307_1353).
  S-Adenosylmethioninamine + Putrescine <=> Spermidine. S-Adenosylmethioninamine + Putrescine <=> 5'-Methylthioadenosine + Spermidine (R01920, EC 2.5.1.16). Catalysed by spermidine synthase: speE (SynRCC307_2434).
  sn-Glycerol 3-phosphate <=> Glycerone phosphate. sn-Glycerol 3-phosphate + NAD+ <=> Glycerone phosphate + NADH + H+ (R00842, EC 1.1.1.94). Catalysed by glycerol-3-phosphate dehydrogenase (NAD(P)+): SynRCC307_1214.
  sn-Glycerol 3-phosphate <=> Glycerone phosphate. sn-Glycerol 3-phosphate + NADP+ <=> Glycerone phosphate + NADPH + H+ (R00844, EC 1.1.1.94). Catalysed by glycerol-3-phosphate dehydrogenase (NAD(P)+): SynRCC307_1214.
  sn-Glycerol 3-phosphate <=> Glycerone phosphate. sn-Glycerol 3-phosphate + FAD <=> Glycerone phosphate + FADH2 (R00848, EC 1.1.5.3). Catalysed by glycerol-3-phosphate dehydrogenase: SynRCC307_1381.
  sn-Glycerol 3-phosphate <=> 1-Acyl-sn-glycerol 3-phosphate. Acyl phosphate + sn-Glycerol 3-phosphate <=> 1-Acyl-sn-glycerol 3-phosphate + Orthophosphate (R12241, EC 2.3.1.275). Catalysed by acyl phosphate:glycerol-3-phosphate acyltransferase: SynRCC307_0472.
  D-Ribulose 5-phosphate <=> D-Xylulose 5-phosphate (R01529, EC 5.1.3.1). Catalysed by ribulose-phosphate 3-epimerase: rpe (SynRCC307_1256).
  2-Polyprenyl-6-methoxyphenol <=> 2-Polyprenyl-6-methoxy-1,4-benzoquinone. 2-Polyprenyl-6-methoxyphenol + Oxygen <=> 2-Polyprenyl-6-methoxy-1,4-benzoquinone + H2O (R08773, EC 1.14.13.-). Catalysed by 2-octaprenyl-6-methoxyphenol hydroxylase: ubiH.
  D-Fructose 1,6-bisphosphate <=> Glycerone phosphate + D-Glyceraldehyde 3-phosphate (R01068, EC 4.1.2.13). Catalysed by fructose-bisphosphate aldolase, class II: cbbA (SynRCC307_1493); fructose-bisphosphate aldolase, class I: fbaB (SynRCC307_2020).
  D-Glyceraldehyde 3-phosphate <=> Glycerone phosphate (R01015, EC 5.3.1.1). Catalysed by triosephosphate isomerase (TIM): tpiA (SynRCC307_0974).
  D-Glyceraldehyde 3-phosphate <=> 3-Phospho-D-glyceroyl phosphate. D-Glyceraldehyde 3-phosphate + Orthophosphate + NAD+ <=> 3-Phospho-D-glyceroyl phosphate + NADH + H+ (R01061, EC 1.2.1.59). Catalysed by glyceraldehyde-3-phosphate dehydrogenase (NAD(P)+) (phosphorylating): gap1 (SynRCC307_0028).
  D-Glyceraldehyde 3-phosphate <=> 3-Phospho-D-glyceroyl phosphate. D-Glyceraldehyde 3-phosphate + Orthophosphate + NADP+ <=> 3-Phospho-D-glyceroyl phosphate + NADPH + H+ (R01063, EC 1.2.1.59). Catalysed by glyceraldehyde-3-phosphate dehydrogenase (NAD(P)+) (phosphorylating): gap1.
  D-Glyceraldehyde 3-phosphate + D-Fructose 6-phosphate <=> D-Erythrose 4-phosphate + D-Xylulose 5-phosphate. D-Fructose 6-phosphate + D-Glyceraldehyde 3-phosphate <=> D-Erythrose 4-phosphate + D-Xylulose 5-phosphate (R01067, EC 2.2.1.1). Catalysed by transketolase: tktA (SynRCC307_0130).
  D-Glyceraldehyde 3-phosphate + Sedoheptulose 7-phosphate <=> D-Xylulose 5-phosphate + D-Ribose 5-phosphate. Sedoheptulose 7-phosphate + D-Glyceraldehyde 3-phosphate <=> D-Ribose 5-phosphate + D-Xylulose 5-phosphate (R01641, EC 2.2.1.1). Catalysed by transketolase: tktA.
  D-Ribose 5-phosphate <=> 5-Phospho-alpha-D-ribose 1-diphosphate. ATP + D-Ribose 5-phosphate <=> AMP + 5-Phospho-alpha-D-ribose 1-diphosphate (R01049, EC 2.7.6.1). Catalysed by ribose-phosphate pyrophosphokinase: prs (SynRCC307_0771).
  D-Ribose 5-phosphate <=> D-Ribulose 5-phosphate (R01056, EC 5.3.1.6). Catalysed by ribose 5-phosphate isomerase A: rpiA (SynRCC307_1964).
  D-Glyceraldehyde 3-phosphate + Sedoheptulose 7-phosphate <=> D-Erythrose 4-phosphate + D-Fructose 6-phosphate. Sedoheptulose 7-phosphate + D-Glyceraldehyde 3-phosphate <=> D-Erythrose 4-phosphate + D-Fructose 6-phosphate (R08575, EC 2.2.1.2). Catalysed by transaldolase: tal (SynRCC307_0863).
  D-Fructose 6-phosphate <=> D-Fructose 1,6-bisphosphate. D-Fructose 1,6-bisphosphate + H2O <=> D-Fructose 6-phosphate + Orthophosphate (R00762, EC 3.1.3.11). Catalysed by fructose-1,6-bisphosphatase II / sedoheptulose-1,7-bisphosphatase: glpX (SynRCC307_1255).
  2-Oxoadipate <=> Glutaryl-CoA. 2-Oxoadipate + CoA + NAD+ <=> Glutaryl-CoA + CO2 + NADH + H+ (R01933, EC 1.2.1.-). Catalysed by dihydrolipoyl dehydrogenase: lpdA.
  Indole <=> L-Tryptophan. L-Serine + Indole <=> L-Tryptophan + H2O (R00674, EC 4.2.1.20). Catalysed by tryptophan synthase alpha chain: trpA; tryptophan synthase beta chain: trpB.
  S-Adenosyl-L-methionine <=> S-Adenosylmethioninamine. S-Adenosyl-L-methionine + H+ <=> S-Adenosylmethioninamine + CO2 (R00178, EC 4.1.1.50). Catalysed by S-adenosylmethionine decarboxylase: speH (SynRCC307_2094).
  L-Arginine <=> Agmatine. L-Arginine <=> Agmatine + CO2 (R00566, EC 4.1.1.19). Catalysed by arginine decarboxylase: speA (SynRCC307_2378).
  Agmatine <=> Putrescine. Agmatine + H2O <=> Putrescine + Urea (R01157, EC 3.5.3.11). Catalysed by agmatinase: speB (SynRCC307_2435), speB (SynRCC307_2478).
  Isocitrate <=> Oxalosuccinate. Isocitrate + NADP+ <=> Oxalosuccinate + NADPH + H+ (R01899, EC 1.1.1.42). Catalysed by isocitrate dehydrogenase: icd (SynRCC307_0153).
  Oxalosuccinate <=> 2-Oxoglutarate. Oxalosuccinate <=> 2-Oxoglutarate + CO2 (R00268, EC 1.1.1.42). Catalysed by isocitrate dehydrogenase: icd.
  (S)-Malate <=> Oxaloacetate. (S)-Malate + Quinone <=> Oxaloacetate + Hydroquinone (R00361, EC 1.1.5.4). Catalysed by malate dehydrogenase (quinone): mqoA (SynRCC307_0549).
  (S)-Malate <=> Fumarate. (S)-Malate <=> Fumarate + H2O (R01082, EC 4.2.1.2). Catalysed by fumarate hydratase, class II: fumC (SynRCC307_1940).
  D-Glucose 1-phosphate <=> alpha-D-Glucose 6-phosphate (R00959, EC 5.4.2.2). Catalysed by phosphoglucomutase: pmg (SynRCC307_0402).
  alpha-D-Glucose 6-phosphate <=> beta-D-Glucose 6-phosphate (R02739, EC 5.3.1.9). Catalysed by glucose-6-phosphate isomerase: pgi (SynRCC307_1347).
  beta-D-Glucose 6-phosphate <=> D-Glucono-1,5-lactone 6-phosphate. beta-D-Glucose 6-phosphate + NADP+ <=> D-Glucono-1,5-lactone 6-phosphate + NADPH + H+ (R02736, EC 1.1.1.363, 1.1.1.49). Catalysed by glucose-6-phosphate 1-dehydrogenase: zwf (SynRCC307_0759).
  D-Glucono-1,5-lactone 6-phosphate <=> 6-Phospho-D-gluconate. D-Glucono-1,5-lactone 6-phosphate + H2O <=> 6-Phospho-D-gluconate (R02035, EC 3.1.1.31). Catalysed by 6-phosphogluconolactonase: pgl (SynRCC307_1251).
  6-Phospho-D-gluconate <=> D-Ribulose 5-phosphate. 6-Phospho-D-gluconate + NADP+ <=> D-Ribulose 5-phosphate + CO2 + NADPH + H+ (R01528, EC 1.1.1.44). Catalysed by 6-phosphogluconate dehydrogenase: gnd (SynRCC307_1252).
  6-Phospho-D-gluconate <=> D-Ribulose 5-phosphate. 6-Phospho-D-gluconate + NAD+ <=> D-Ribulose 5-phosphate + CO2 + NADH + H+ (R10221, EC 1.1.1.343). Catalysed by 6-phosphogluconate dehydrogenase: gnd.
  beta-D-Glucose 6-phosphate <=> D-Glucono-1,5-lactone 6-phosphate. beta-D-Glucose 6-phosphate + NAD+ <=> D-Glucono-1,5-lactone 6-phosphate + NADH + H+ (R10907, EC 1.1.1.363). Catalysed by glucose-6-phosphate 1-dehydrogenase: zwf.
  alpha-D-Glucose 6-phosphate <=> beta-D-Fructose 6-phosphate (R02740, EC 5.3.1.9). Catalysed by glucose-6-phosphate isomerase: pgi.
  alpha-D-Glucose 6-phosphate <=> D-Fructose 6-phosphate (R13199, EC 5.3.1.9). Catalysed by glucose-6-phosphate isomerase: pgi.
  D-Glucose 1-phosphate <=> D-Glucose 6-phosphate (R08639, EC 5.4.2.2). Catalysed by phosphoglucomutase: pmg.
  D-Glucose 6-phosphate <=> D-Glucose. ATP + D-Glucose <=> ADP + D-Glucose 6-phosphate (R00299, EC 2.7.1.2). Catalysed by glucokinase: glk (SynRCC307_0944); glucokinase: SynRCC307_0925.
  D-Glucono-1,5-lactone <=> D-Gluconic acid. D-Glucono-1,5-lactone + H2O <=> D-Gluconic acid (R01519, EC 3.1.1.17). Catalysed by gluconolactonase: SynRCC307_1922.
  D-Glucose 6-phosphate <=> D-Fructose 6-phosphate (R00771, EC 5.3.1.9). Catalysed by glucose-6-phosphate isomerase: pgi.
  1D-myo-Inositol 3-phosphate <=> myo-Inositol. 1D-myo-Inositol 3-phosphate + H2O <=> myo-Inositol + Orthophosphate (R01187, EC 3.1.3.25). Catalysed by myo-inositol-1(or 4)-monophosphatase: SynRCC307_0310, suhB (SynRCC307_1368).
  Starch <=> D-Glucose 1-phosphate. Starch + Orthophosphate <=> Amylose + D-Glucose 1-phosphate (R02111, EC 2.4.1.1). Catalysed by glycogen phosphorylase: SynRCC307_0140; 4-alpha-glucanotransferase: malQ (SynRCC307_0775).
  Starch <=> Maltose + Dextrin. Starch <=> Dextrin + Maltose (R02112, EC 3.2.1.1, 3.2.1.133). Catalysed by cyclomaltodextrinase / maltogenic alpha-amylase / neopullulanase: SynRCC307_1136; maltose alpha-D-glucosyltransferase / alpha-amylase: SynRCC307_1380.
  Maltodextrin <=> Maltose. Maltodextrin + H2O <=> Maltose (R11262, EC 3.2.1.1, 3.2.1.133). Catalysed by cyclomaltodextrinase / maltogenic alpha-amylase / neopullulanase: SynRCC307_1136; maltose alpha-D-glucosyltransferase / alpha-amylase: SynRCC307_1380.
  L-Homoserine <=> O-Succinyl-L-homoserine. Succinyl-CoA + L-Homoserine <=> CoA + O-Succinyl-L-homoserine (R01777, EC 2.3.1.46). Catalysed by homoserine O-succinyltransferase/O-acetyltransferase: metA (SynRCC307_0796).
  L-Threonine <=> 2-Oxobutanoate. L-Threonine <=> 2-Oxobutanoate + Ammonia (R00996, EC 4.3.1.19). Catalysed by threonine dehydratase: ilvA.
  (2'S)-Deoxymyxol 2'-alpha-L-fucoside <=> (3R,2'S)-Myxol 2'-alpha-L-fucoside (R07556, EC 1.14.13.-). Catalysed by beta-carotene hydroxylase: crtR.
  (3R,2'S)-Myxol 2'-alpha-L-fucoside <=> (3S,2'S)-4-Ketomyxol 2'-alpha-L-fucoside. (3R,2'S)-Myxol 2'-alpha-L-fucoside + 2 Reduced acceptor + 2 Oxygen <=> (3S,2'S)-4-Ketomyxol 2'-alpha-L-fucoside + 2 Acceptor + 3 H2O (R07557, EC 1.14.99.64). Catalysed by beta-carotene/zeaxanthin 4-ketolase: SynRCC307_1993.
  Geranyl diphosphate <=> all-trans-Nonaprenyl diphosphate. Geranyl diphosphate + 7 Isopentenyl diphosphate <=> all-trans-Nonaprenyl diphosphate + 7 Diphosphate (R09250, EC 2.5.1.84). Catalysed by all-trans-nonaprenyl-diphosphate synthase: preA.
  Links Echinenone and 3'-Hydroxyechinenone. Echinenone + 2 Reduced ferredoxin + H+ + Oxygen <=> 3'-Hydroxyechinenone + 2 Oxidized ferredoxin + H2O (R07561, EC 1.14.13.-). Catalysed by beta-carotene hydroxylase: crtR.
  Links 3'-Hydroxyechinenone and Phoenicoxanthin. 3'-Hydroxyechinenone + 2 Reduced acceptor + 2 Oxygen <=> Phoenicoxanthin + 2 Acceptor + 3 H2O (R07566, EC 1.14.99.64). Catalysed by beta-carotene/zeaxanthin 4-ketolase: SynRCC307_1993.
  Adonixanthin <=> Astaxanthin. Adonixanthin + 2 Reduced acceptor + 2 Oxygen <=> Astaxanthin + 2 Acceptor + 3 H2O (R07573, EC 1.14.99.64). Catalysed by beta-carotene/zeaxanthin 4-ketolase: SynRCC307_1993.
  3-Hydroxyechinenone <=> Phoenicoxanthin. 3-Hydroxyechinenone + 2 Reduced acceptor + 2 Oxygen <=> Phoenicoxanthin + 2 Acceptor + 3 H2O (R07567, EC 1.14.99.63). Catalysed by beta-carotene/zeaxanthin 4-ketolase: SynRCC307_1993.
  Zeaxanthin <=> Adonixanthin. Zeaxanthin + 2 Reduced acceptor + 2 Oxygen <=> Adonixanthin + 2 Acceptor + 3 H2O (R07571, EC 1.14.99.64). Catalysed by beta-carotene/zeaxanthin 4-ketolase: SynRCC307_1993.
  Links beta-Cryptoxanthin and 3'-Hydroxyechinenone. beta-Cryptoxanthin + 2 Reduced acceptor + 2 Oxygen <=> 3'-Hydroxyechinenone + 2 Acceptor + 3 H2O (R07564, EC 1.14.99.63). Catalysed by beta-carotene/zeaxanthin 4-ketolase: SynRCC307_1993.
  beta-Cryptoxanthin <=> 3-Hydroxyechinenone. beta-Cryptoxanthin + 2 Reduced acceptor + 2 Oxygen <=> 3-Hydroxyechinenone + 2 Acceptor + 3 H2O (R07565, EC 1.14.99.64). Catalysed by beta-carotene/zeaxanthin 4-ketolase: SynRCC307_1993.
  Penicillin <=> Penicilloic acid. Penicillin + H2O <=> Penicilloic acid (R06363, EC 3.5.2.6). Catalysed by beta-lactamase class A: SynRCC307_0731.
  Fe-coproporphyrin III <=> Coproporphyrin III. Fe-coproporphyrin III + 2 H+ <=> Coproporphyrin III + Fe2+ (R11329, EC 4.99.1.9). Catalysed by protoporphyrin/coproporphyrin ferrochelatase: hemH.
  Aminofructose 6-phosphate <=> Iminoerythrose 4-phosphate. Aminofructose 6-phosphate + D-Ribose 5-phosphate <=> Iminoerythrose 4-phosphate + Sedoheptulose 7-phosphate (R06590, EC 2.2.1.1). Catalysed by transketolase: tktA.
  AMP <=> ADP. ATP + AMP <=> 2 ADP (R00127, EC 2.7.4.3). Catalysed by adenylate kinase: adk (SynRCC307_2135).
  IMP <=> 1-(5'-Phosphoribosyl)-5-formamido-4-imidazolecarboxamide. IMP + H2O <=> 1-(5'-Phosphoribosyl)-5-formamido-4-imidazolecarboxamide (R01127, EC 3.5.4.10). Catalysed by phosphoribosylaminoimidazolecarboxamide formyltransferase / IMP cyclohydrolase: purH (SynRCC307_2316).
  IMP <=> Xanthosine 5'-phosphate. IMP + NAD+ + H2O <=> Xanthosine 5'-phosphate + NADH + H+ (R01130, EC 1.1.1.205). Catalysed by IMP dehydrogenase: guaB (SynRCC307_0739).
  Xanthosine 5'-phosphate <=> Xanthosine. Xanthosine 5'-phosphate + H2O <=> Xanthosine + Orthophosphate (R02719, EC 3.1.3.5). Catalysed by 5'/3'-nucleotidase: surE (SynRCC307_1740).
  L-Asparagine <=> L-Aspartate. L-Asparagine + H2O <=> L-Aspartate + Ammonia (R00485, EC 3.5.1.1). Catalysed by L-asparaginase: SynRCC307_0984.
  Sulfate <=> Adenylyl sulfate. ATP + Sulfate <=> Diphosphate + Adenylyl sulfate (R00529, EC 2.7.7.4). Catalysed by sulfate adenylyltransferase: cysD (SynRCC307_2194).
  L-Asparagine <=> L-Aspartate. ATP + L-Aspartate + L-Glutamine + H2O <=> AMP + Diphosphate + L-Asparagine + L-Glutamate (R00578, EC 6.3.5.4). Catalysed by asparagine synthase (glutamine-hydrolysing): SynRCC307_0175, asnB (SynRCC307_1124).
  5-Phosphoribosylamine <=> 5-Phospho-alpha-D-ribose 1-diphosphate. 5-Phosphoribosylamine + Diphosphate + L-Glutamate <=> L-Glutamine + 5-Phospho-alpha-D-ribose 1-diphosphate + H2O (R01072, EC 2.4.2.14). Catalysed by amidophosphoribosyltransferase: purF (SynRCC307_0004).
  L-Leucine <=> 4-Methyl-2-oxopentanoate. L-Leucine + H2O + NAD+ <=> 4-Methyl-2-oxopentanoate + Ammonia + NADH + H+ (R01088, EC 1.4.1.9). Catalysed by leucine dehydrogenase: SynRCC307_2295.
  L-Leucine <=> 4-Methyl-2-oxopentanoate. L-Leucine + 2-Oxoglutarate <=> 4-Methyl-2-oxopentanoate + L-Glutamate (R01090, EC 2.6.1.42). Catalysed by branched-chain amino acid aminotransferase: ilvE.
  beta-D-Glucose <=> beta-D-Glucose 6-phosphate. ATP + beta-D-Glucose <=> ADP + beta-D-Glucose 6-phosphate (R01600, EC 2.7.1.2). Catalysed by glucokinase: glk; glucokinase: SynRCC307_0925.
  alpha-D-Glucose <=> alpha-D-Glucose 6-phosphate. ATP + alpha-D-Glucose <=> ADP + alpha-D-Glucose 6-phosphate (R01786, EC 2.7.1.2). Catalysed by glucokinase: glk; glucokinase: SynRCC307_0925.
  N-Acetylornithine <=> N-Acetyl-L-glutamate 5-semialdehyde. N-Acetylornithine + 2-Oxoglutarate <=> N-Acetyl-L-glutamate 5-semialdehyde + L-Glutamate (R02283, EC 2.6.1.11). Catalysed by acetylornithine/N-succinyldiaminopimelate aminotransferase: argD (SynRCC307_0611).
  Prunasin <=> Mandelonitrile. Prunasin + H2O <=> Mandelonitrile + D-Glucose (R02558, EC 3.2.1.21). Catalysed by beta-glucosidase: Beta-glycosidase of family GH3.
  Prunasin <=> Amygdalin. Prunasin + D-Glucose <=> Amygdalin + H2O (R02985, EC 3.2.1.21). Catalysed by beta-glucosidase: Beta-glycosidase of family GH3.
  5-Phosphoribosylamine <=> 5'-Phosphoribosylglycinamide. ATP + 5-Phosphoribosylamine + Glycine <=> ADP + Orthophosphate + 5'-Phosphoribosylglycinamide (R04144, EC 6.3.4.13). Catalysed by phosphoribosylamine---glycine ligase: purD (SynRCC307_1822).
  5'-Phosphoribosylglycinamide <=> 5'-Phosphoribosyl-N-formylglycinamide. 10-Formyltetrahydrofolate + 5'-Phosphoribosylglycinamide <=> Tetrahydrofolate + 5'-Phosphoribosyl-N-formylglycinamide (R04325, EC 2.1.2.2). Catalysed by phosphoribosylglycinamide formyltransferase 1: purN (SynRCC307_1352).
  5'-Phosphoribosyl-N-formylglycinamide <=> 2-(Formamido)-N1-(5'-phosphoribosyl)acetamidine. ATP + 5'-Phosphoribosyl-N-formylglycinamide + L-Glutamine + H2O <=> ADP + Orthophosphate + 2-(Formamido)-N1-(5'-phosphoribosyl)acetamidine + L-Glutamate (R04463, EC 6.3.5.3). Catalysed by phosphoribosylformylglycinamidine synthase subunit PurS: purS (SynRCC307_1241); phosphoribosylformylglycinamidine synthase subunit PurQ / glutaminase: purQ; phosphoribosylformylglycinamidine synthase subunit PurL: purL (SynRCC307_0003).
  2-(Formamido)-N1-(5'-phosphoribosyl)acetamidine <=> Aminoimidazole ribotide. ATP + 2-(Formamido)-N1-(5'-phosphoribosyl)acetamidine <=> ADP + Orthophosphate + Aminoimidazole ribotide (R04208, EC 6.3.3.1). Catalysed by phosphoribosylformylglycinamidine cyclo-ligase: purM (SynRCC307_2071).
  Aminoimidazole ribotide <=> 5-Carboxyamino-1-(5-phospho-D-ribosyl)imidazole. ATP + Aminoimidazole ribotide + HCO3- <=> ADP + Orthophosphate + 5-Carboxyamino-1-(5-phospho-D-ribosyl)imidazole (R07404, EC 6.3.4.18). Catalysed by 5-(carboxyamino)imidazole ribonucleotide synthase: purK (SynRCC307_1417).
  5-Carboxyamino-1-(5-phospho-D-ribosyl)imidazole <=> 1-(5-Phospho-D-ribosyl)-5-amino-4-imidazolecarboxylate (R07405, EC 5.4.99.18). Catalysed by 5-(carboxyamino)imidazole ribonucleotide mutase: purE (SynRCC307_2265).
  1-(5-Phospho-D-ribosyl)-5-amino-4-imidazolecarboxylate <=> 1-(5'-Phosphoribosyl)-5-amino-4-(N-succinocarboxamide)-imidazole. ATP + 1-(5-Phospho-D-ribosyl)-5-amino-4-imidazolecarboxylate + L-Aspartate <=> ADP + Orthophosphate + 1-(5'-Phosphoribosyl)-5-amino-4-(N-succinocarboxamide)-imidazole (R04591, EC 6.3.2.6). Catalysed by phosphoribosylaminoimidazole-succinocarboxamide synthase: purC (SynRCC307_1820).
  1-(5'-Phosphoribosyl)-5-amino-4-(N-succinocarboxamide)-imidazole <=> 1-(5'-Phosphoribosyl)-5-amino-4-imidazolecarboxamide. 1-(5'-Phosphoribosyl)-5-amino-4-(N-succinocarboxamide)-imidazole <=> Fumarate + 1-(5'-Phosphoribosyl)-5-amino-4-imidazolecarboxamide (R04559, EC 4.3.2.2). Catalysed by adenylosuccinate lyase: purB (SynRCC307_1899).
  1-(5'-Phosphoribosyl)-5-amino-4-imidazolecarboxamide <=> 1-(5'-Phosphoribosyl)-5-formamido-4-imidazolecarboxamide. 10-Formyltetrahydrofolate + 1-(5'-Phosphoribosyl)-5-amino-4-imidazolecarboxamide <=> Tetrahydrofolate + 1-(5'-Phosphoribosyl)-5-formamido-4-imidazolecarboxamide (R04560, EC 2.1.2.3). Catalysed by phosphoribosylaminoimidazolecarboxamide formyltransferase / IMP cyclohydrolase: purH.
  5'-Phosphoribosylglycinamide <=> 5'-Phosphoribosyl-N-formylglycinamide. Formate + ATP + 5'-Phosphoribosylglycinamide <=> ADP + Orthophosphate + 5'-Phosphoribosyl-N-formylglycinamide (R06974, EC 6.3.1.21). Catalysed by phosphoribosylglycinamide formyltransferase 2: purT (SynRCC307_2528).
  Chlorophyllide <=> Protochlorophyllide. Chlorophyllide + NADP+ <=> Protochlorophyllide + NADPH + H+ (R03845, EC 1.3.1.33). Catalysed by protochlorophyllide reductase: por (SynRCC307_1572).
  Chlorophyllide <=> Protochlorophyllide. Chlorophyllide + Oxidized ferredoxin + 2 ADP + 2 Orthophosphate <=> Protochlorophyllide + Reduced ferredoxin + 2 ATP + 2 H2O (R06282, EC 1.3.7.7). Catalysed by light-independent protochlorophyllide reductase subunit L: chlL (SynRCC307_1566); light-independent protochlorophyllide reductase subunit N: chlN (SynRCC307_1564); light-independent protochlorophyllide reductase subunit B: chlB (SynRCC307_1565).
  Chlorophyllide <=> Chlorophyll a. Chlorophyllide + Phytyl diphosphate <=> Chlorophyll a + Diphosphate (R06284, EC 2.5.1.62). Catalysed by chlorophyll/bacteriochlorophyll a synthase: chlG (SynRCC307_0577).
  Chlorophyllide b <=> Chlorophyll b. Chlorophyllide b + Phytyl diphosphate <=> Chlorophyll b + Diphosphate (R09067, EC 2.5.1.62). Catalysed by chlorophyll/bacteriochlorophyll a synthase: chlG.
  Bacteriochlorophyllide a <=> Geranylgeranyl bacteriochlorophyllide a. Geranylgeranyl diphosphate + Bacteriochlorophyllide a <=> Geranylgeranyl bacteriochlorophyllide a + Diphosphate (R11514, EC 2.5.1.133). Catalysed by chlorophyll/bacteriochlorophyll a synthase: chlG.
  Divinyl chlorophyllide a <=> Divinylprotochlorophyllide. Divinyl chlorophyllide a + NADP+ <=> Divinylprotochlorophyllide + NADPH + H+ (R06286, EC 1.3.1.33). Catalysed by protochlorophyllide reductase: por.
  Bacteriochlorophyll a <=> Geranylgeranyl bacteriochlorophyllide a. Bacteriochlorophyll a + 3 NADP+ <=> Geranylgeranyl bacteriochlorophyllide a + 3 NADPH + 3 H+ (R11226, EC 1.3.1.111). Catalysed by geranylgeranyl diphosphate/geranylgeranyl-bacteriochlorophyllide a reductase: chlP.
  UDP-glucose <=> D-Glucose 1-phosphate. UTP + D-Glucose 1-phosphate <=> Diphosphate + UDP-glucose (R00289, EC 2.7.7.9). Catalysed by UTP---glucose-1-phosphate uridylyltransferase: SynRCC307_0228.
  D-Fructose <=> D-Fructose 6-phosphate. ATP + D-Fructose <=> ADP + D-Fructose 6-phosphate (R00760, EC 2.7.1.4). Catalysed by fructokinase: csck (SynRCC307_0104).
  UDP-glucose <=> Sucrose 6'-phosphate. UDP-glucose + D-Fructose 6-phosphate <=> UDP + Sucrose 6'-phosphate (R00766, EC 2.4.1.14). Catalysed by sucrose-phosphate synthase: sps (SynRCC307_2529).
  Links UDP-glucose and UDP-6-sulfoquinovose. UDP-glucose + Sulfite <=> UDP-6-sulfoquinovose + H2O (R05775, EC 3.13.1.1). Catalysed by UDP-sulfoquinovose synthase: SynRCC307_0054, SynRCC307_0204.
  Prephytoene diphosphate <=> all-trans-Phytoene + Diphosphate (R07270, EC 2.5.1.32). Catalysed by 15-cis-phytoene synthase: crtB.
  Enzyme N6-(dihydrolipoyl)lysine + NAD+ <=> Enzyme N6-(lipoyl)lysine + NADH + H+ (R07618, EC 1.8.1.4). Catalysed by dihydrolipoyl dehydrogenase: lpdA.

Other genes on the map
  plsX (SynRCC307_0249): Fatty acid/phospholipid synthesis protein PlsX [K03621; EC 2.3.1.274]

Name of this pathway: Biosynthesis of secondary metabolites - Synechococcus sp. RCC307
KEGG pathway syr01110

Modules complete in this genome
  Lysine biosynthesis, DAP aminotransferase pathway, aspartate => lysine (M00527)
  Valine/isoleucine biosynthesis, pyruvate => valine / 2-oxobutanoate => isoleucine (M00019)
  Cysteine biosynthesis, serine => cysteine (M00021)
  Threonine biosynthesis, aspartate => homoserine => threonine (M00018)
  Heme biosynthesis, plants and bacteria, glutamate => heme (M00121)
  Lycopene biosynthesis, geranylgeranyl-PP => lycopene (M00097)
  Leucine biosynthesis, 2-oxoisovalerate => 2-oxoisocaproate (M00432)
  dTDP-L-Rha biosynthesis, Glc-1P => dTDP-L-Rha (M00793)
  Zeaxanthin biosynthesis, lycopene => beta-carotene => zeaxanthin (M01045)

Related pathways
  Glycolysis / Gluconeogenesis; Citrate cycle (TCA cycle); Pentose phosphate pathway; Ascorbate and aldarate metabolism; Ubiquinone and other terpenoid-quinone biosynthesis; Arginine biosynthesis; Purine metabolism; Alanine, aspartate and glutamate metabolism; Glycine, serine and threonine metabolism; Monobactam biosynthesis; Cysteine and methionine metabolism; Valine, leucine and isoleucine degradation; Valine, leucine and isoleucine biosynthesis; Lysine biosynthesis; Carbapenem biosynthesis; Histidine metabolism; Tryptophan metabolism; Phenylalanine, tyrosine and tryptophan biosynthesis; Novobiocin biosynthesis; Cyanoamino acid metabolism; Starch and sucrose metabolism; Streptomycin biosynthesis; Polyketide sugar unit biosynthesis; Acarbose and validamycin biosynthesis; Glycerophospholipid metabolism; Glyoxylate and dicarboxylate metabolism; Butanoate metabolism; Riboflavin metabolism; Pantothenate and CoA biosynthesis; Porphyrin metabolism; Terpenoid backbone biosynthesis; Carotenoid biosynthesis; Biosynthesis of various plant secondary metabolites
